SRR9220787.asm1 (Gibbons-Lab/2021_microbiome_course_data): Purine metabolism (De novo)
Organism: an organism or community that the file does not name
3 reactions and 4 genes.
The model file names no subsystems; reactions are grouped by the subsystem or pathway that their identifiers have in BiGG, VMH, KEGG or MetaCyc, so a group may be only a fragment of its pathway.

- ATP + Glycine + 5-Phospho-beta-D-ribosylamine ⇌ ADP + N1-(5-Phospho-D-ribosyl)glycinamide + H+ + Phosphate in the cytosol. Phosphoribosylamine---glycine ligase (EC 6.3.4.13), encoded by k141_31_2.
- ATP + 2-(Formamido)-N1-(5-phospho-D-ribosyl)acetamidine → ADP + 5-amino-1-(5-phospho-D-ribosyl)imidazole + Phosphate + H+ in the cytosol. Phosphoribosylformylglycinamidine cyclo-ligase (EC 6.3.3.1), encoded by k141_142_218.
- 5-amino-1-(5-phospho-D-ribosyl)imidazole + ATP + CO2 + H2O → 5-amino-1-(5-phospho-D-ribosyl)imidazole-4-carboxylate + ADP + 2 H+ + Phosphate in the cytosol. Phosphoribosylaminoimidazole carboxylase  ATP dependent, encoded by k141_50_47 and k141_50_48.

Genes: k141_50_47, k141_50_48, k141_31_2, k141_142_218